Valine, leucine and isoleucine biosynthesis in Natranaerobius thermophilus (strain ATCC BAA-1301 / DSM 18059 / JW/NM-WN-LF)
Subsystem of Path2Models BMID000000140598, a genome-scale metabolic model of Natranaerobius thermophilus (strain ATCC BAA-1301 / DSM 18059 / JW/NM-WN-LF). It holds 18 reactions and 14 genes.
The model assigns no subsystems; reactions are grouped by the KEGG pathway of their KEGG reaction, so a group may be only a fragment of its pathway. Arrows are two-way because the pipeline did not curate directions.

1. R03898 (MNXR15483_i), EC 4.2.1.35
   H2O + citraconate(2-) ⇌ D-erythro-3-methylmalate(2-)  (intracellular)
   Genes: Nther_2158 or Nther_2159
   KEGG R03898

2. 2,3-Dihydroxy-3-methylbutanoate hydro-lyase (MNXR1535_i), EC 4.2.1.9
   2,3-dihydroxy-3-methylbutanoate ⇌ H2O + 3-methyl-2-oxobutanoate  (intracellular)
   Genes: Nther_1850 or MetaCyc_GHRL_1894_MONOMER
   KEGG R01209, R04441

3. L-Valine:NAD+ oxidoreductase(deaminating) (MNXR14818_i), EC 1.4.1.23, 1.4.1.9
   H(+) + NADH(2-) + NH4(+) + 3-methyl-2-oxobutanoate ⇌ L-valine zwitterion + H2O + NAD(+)  (intracellular)
   Genes: Nther_1681 or Nther_2349
   KEGG R01434

4. L-leucine:NAD+ oxidoreductase (deaminating) (MNXR5732_i), EC 1.4.1.9
   H(+) + NADH(2-) + NH4(+) + 4-methyl-2-oxopentanoate ⇌ L-leucine zwitterion + H2O + NAD(+)  (intracellular)
   Genes: Nther_1681 or Nther_2349 or MetaCyc_GHRL_1722_MONOMER or MetaCyc_GHRL_2410_MONOMER or MetaCyc_GHRL_2761_MONOMER
   KEGG R01088

5. L-Leucine:2-oxoglutarate aminotransferase (MNXR31792_i), EC 2.6.1.42, 2.6.1.6, 2.6.1.67
   4-methyl-2-oxopentanoate + L-glutamate ⇌ L-leucine zwitterion + 2-oxoglutarate  (intracellular)
   Genes: Nther_1681 or Nther_2349 or MetaCyc_GHRL_656_MONOMER
   KEGG R01090

6. L-Valine:2-oxoglutarate aminotransferase (MNXR32586_i), EC 2.6.1.42, 2.6.1.6
   3-methyl-2-oxobutanoate + L-glutamate ⇌ L-valine zwitterion + 2-oxoglutarate  (intracellular)
   Genes: Nther_1681 or Nther_2349 or MetaCyc_GHRL_656_MONOMER
   KEGG R01214

7. L-Isoleucine:2-oxoglutarate aminotransferase (MNXR31743_i), EC 2.6.1.42, 2.6.1.67
   2-oxoglutarate + L-isoleucine zwitterion ⇌ (S)-3-methyl-2-oxovalerate + L-glutamate  (intracellular)
   Genes: Nther_1681 or Nther_2349 or MetaCyc_GHRL_656_MONOMER
   KEGG R02199

8. (R)-2,3-Dihydroxy-3-methylpentanoate hydro-lyase (MNXR1536_i), EC 4.2.1.9
   H2O + (S)-3-methyl-2-oxovalerate ⇌ (2R,3R)-2,3-dihydroxy-3-methylpentanoate  (intracellular)
   Genes: Nther_1850 or MetaCyc_GHRL_1894_MONOMER
   KEGG R05070

9. L-Isoleucine:NAD+ oxidoreductase(deaminating) (MNXR14982_i), EC 1.4.1.9
   H2O + L-isoleucine zwitterion + NAD(+) ⇌ H(+) + NADH(2-) + NH4(+) + (S)-3-methyl-2-oxovalerate  (intracellular)
   Genes: Nther_1681 or Nther_2349
   KEGG R02196

10. 3-Isopropylmalate:NAD+ oxidoreductase (MNXR3132_i), EC 1.1.1.85
   H(+) + NADH(2-) + (2S)-2-isopropyl-3-oxosuccinate(2-) ⇌ NAD(+) + (2R,3S)-3-isopropylmalate(2-)  (intracellular)
   KEGG R04426

11. 3-Isopropylmalate hydro-lyase (MNXR3133_i), EC 4.2.1.33
   (2R,3S)-3-isopropylmalate(2-) ⇌ 2-isopropylmaleate(2-) + H2O  (intracellular)
   Genes: Nther_2158 or Nther_2159 or MetaCyc_GHRL_2217_MONOMER or MetaCyc_GHRL_2218_MONOMER
   KEGG R04001

12. 2-Isopropylmalate hydro-lyase (MNXR3134_i), EC 4.2.1.33
   (2S)-2-isopropylmalate(2-) ⇌ 2-isopropylmaleate(2-) + H2O  (intracellular)
   Genes: Nther_2158 or Nther_2159 or MetaCyc_GHRL_2217_MONOMER or MetaCyc_GHRL_2218_MONOMER
   KEGG R03968

13. L-Valine:pyruvate aminotransferase (MNXR5342_i), EC 2.6.1.66
   3-methyl-2-oxobutanoate + L-alanine zwitterion ⇌ L-valine zwitterion + pyruvate  (intracellular)
   Genes: Nther_1681 or Nther_2349
   KEGG R01215

14. pyruvate:2-oxobutanoate acetaldehydetransferase (decarboxylating) (MNXR385_i), EC 2.2.1.6, 4.1.3.18
   H(+) + 2-oxobutanoate + pyruvate ⇌ (S)-2-hydroxy-2-ethyl-3-oxobutanoate + CO(2)  (intracellular)
   Genes: Nther_1932
   KEGG R08648

15. pyruvate:pyruvate acetaldehydetransferase (decarboxylating) (MNXR392_i), EC 2.2.1.6, 4.1.3.18
   H(+) + 2 pyruvate ⇌ CO(2) + 2-acetyllactate  (intracellular)
   Genes: Nther_1932 or MetaCyc_GHRL_1981_MONOMER
   KEGG R00006, R00226

16. R01652 (MNXR3962_i), EC 1.1.1.85
   H(+) + (2S)-2-isopropyl-3-oxosuccinate(2-) ⇌ CO(2) + 4-methyl-2-oxopentanoate  (intracellular)
   KEGG R01652

17. acetyl-CoA:3-methyl-2-oxobutanoate C-acetyltransferase (thioester-hydrolysing, carboxymethyl-forming) (MNXR3135_i), EC 2.3.3.13, 4.1.3.12
   H2O + acetyl-CoA(4-) + 3-methyl-2-oxobutanoate ⇌ H(+) + CoA + (2S)-2-isopropylmalate(2-)  (intracellular)
   KEGG R01213

18. (R)-2-Methylmalate hydro-lyase (MNXR7636_i), EC 4.2.1.35
   H2O + citraconate(2-) ⇌ D-citramalate(2-)  (intracellular)
   Genes: Nther_2158 or Nther_2159
   KEGG R03896